Pathway: Degradation of aromatic compounds - Pseudoalteromonas sp. SM9913
KEGG pathway psm01220
Organism: Pseudoalteromonas sp. SM9913 (Prokaryotes > Bacteria > other Gammaproteobacteria > Pseudoalteromonas)
Genes are placed on KEGG's reference pathway by orthology. The organism may not use every step.
Class: Pathway map

Reactions
Catechol => 2-Hydroxymuconate semialdehyde. Catechol + Oxygen <=> 2-Hydroxymuconate semialdehyde (R00816, EC 1.13.11.2). Catalysed by catechol 2,3-dioxygenase: PSM_A1874.
4-Methylcatechol => 2-Hydroxy-5-methyl-cis,cis-muconic semialdehyde. 4-Methylcatechol + Oxygen <=> 2-Hydroxy-5-methyl-cis,cis-muconic semialdehyde (R05295, EC 1.13.11.2). Catalysed by catechol 2,3-dioxygenase: PSM_A1874.
5-Carboxymethyl-2-hydroxymuconate <=> 5-Carboxy-2-oxohept-3-enedioate (R04379, EC 5.3.3.10). Catalysed by 5-carboxymethyl-2-hydroxymuconate isomerase: PSM_A2760.
2,3-Dihydroxytoluene => 2-Hydroxy-6-keto-2,4-heptadienoate. 2,3-Dihydroxytoluene + Oxygen <=> 2-Hydroxy-6-keto-2,4-heptadienoate (R04089, EC 1.13.11.2). Catalysed by catechol 2,3-dioxygenase: PSM_A1874.
Phenol => 4-Hydroxybenzoate. 4-Hydroxybenzoate <=> Phenol + CO2 (R01238, EC 4.1.1.61). Catalysed by flavin prenyltransferase: PSM_A0788.
3-Vinylcatechol => 2-Hydroxy-6-oxoocta-2,4,7-trienoate. 3-Vinylcatechol + Oxygen <=> 2-Hydroxy-6-oxoocta-2,4,7-trienoate (R05404, EC 1.13.11.2). Catalysed by catechol 2,3-dioxygenase: PSM_A1874.
1-Hydroxymethylnaphthalene => 1-Naphthaldehyde. 1-Hydroxymethylnaphthalene + NAD+ <=> 1-Naphthaldehyde + NADH + H+ (R06917, EC 1.1.1.1). Catalysed by S-(hydroxymethyl)glutathione dehydrogenase / alcohol dehydrogenase: adhC (PSM_A1422); alcohol dehydrogenase, propanol-preferring: adhP (PSM_B0592).
(2-Naphthyl)methanol => 2-Naphthaldehyde. (2-Naphthyl)methanol + NAD+ <=> 2-Naphthaldehyde + NADH + H+ (R06927, EC 1.1.1.1). Catalysed by S-(hydroxymethyl)glutathione dehydrogenase / alcohol dehydrogenase: adhC; alcohol dehydrogenase, propanol-preferring: adhP.
